Biosynthesis of nucleotide sugars - Proteiniclasticum sp. QWL-01
KEGG pathway proq01250
Organism: Proteiniclasticum sp. QWL-01 (Prokaryotes > Bacteria > Clostridia > Proteiniclasticum)
Projected from a reference pathway through KEGG orthologs, so not all of it need apply to this organism.
Only part of this genome's gene assignments is listed here.
Class: Pathway map

UDP-L-FucNAc biosynthesis, UDP-GlcNAc => UDP-L-FucNAc (module M00923, complete in this genome)
1. UDP-N-acetyl-alpha-D-glucosamine => UDP-2-acetamido-2,6-dideoxy-beta-L-arabino-hexos-4-ulose. UDP-N-acetyl-alpha-D-glucosamine <=> UDP-2-acetamido-2,6-dideoxy-beta-L-arabino-hexos-4-ulose + H2O (R09697, EC 4.2.1.115). Catalysed by UDP-N-acetylglucosamine 4,6-dehydratase: P6M73_08120.
2. UDP-2-acetamido-2,6-dideoxy-beta-L-arabino-hexos-4-ulose <=> UDP-2-acetamido-2,6-dideoxy-beta-L-lyxo-4-hexulose (R12553, EC 1.1.1.367). Catalysed by UDP-2-acetamido-2,6-beta-L-arabino-hexul-4-ose reductase: P6M73_08125.
3. UDP-2-acetamido-2,6-dideoxy-beta-L-lyxo-4-hexulose => UDP-2-acetamido-2,6-dideoxy-beta-L-talose. UDP-2-acetamido-2,6-dideoxy-beta-L-lyxo-4-hexulose + NADPH + H+ <=> UDP-2-acetamido-2,6-dideoxy-beta-L-talose + NADP+ (R12552, EC 1.1.1.367). Catalysed by UDP-2-acetamido-2,6-beta-L-arabino-hexul-4-ose reductase: P6M73_08125.
4. UDP-2-acetamido-2,6-dideoxy-beta-L-talose <=> UDP-N-acetyl-beta-L-fucosamine (R10676, EC 5.1.3.28). Catalysed by UDP-N-acetyl-L-fucosamine synthase: wecB (P6M73_08130).

UDP-MurNAc biosynthesis, Fru-6P => UDP-MurNAc (module M00995, partly present)
1. D-Fructose 6-phosphate => D-Glucosamine 6-phosphate. L-Glutamine + D-Fructose 6-phosphate <=> L-Glutamate + D-Glucosamine 6-phosphate (R00768, EC 2.6.1.16). Catalysed by glutamine---fructose-6-phosphate transaminase (isomerizing): glmS (P6M73_11535).
2. D-Glucosamine 6-phosphate => alpha-D-Glucosamine 1-phosphate. alpha-D-Glucosamine 1-phosphate <=> D-Glucosamine 6-phosphate (R02060, EC 5.4.2.10). Catalysed by phosphoglucosamine mutase: glmM (P6M73_02645).
3. alpha-D-Glucosamine 1-phosphate => N-Acetyl-alpha-D-glucosamine 1-phosphate. Reaction R05332.
4. N-Acetyl-alpha-D-glucosamine 1-phosphate => UDP-N-acetyl-alpha-D-glucosamine. Reaction R00416.
5. UDP-N-acetyl-alpha-D-glucosamine => UDP-N-acetyl-3-(1-carboxyvinyl)-D-glucosamine. Reaction R00660.
6. UDP-N-acetyl-3-(1-carboxyvinyl)-D-glucosamine => UDP-N-acetylmuramate. UDP-N-acetylmuramate + NAD+ <=> UDP-N-acetyl-3-(1-carboxyvinyl)-D-glucosamine + NADH + H+ (R03191, EC 1.3.1.98). Catalysed by UDP-N-acetylmuramate dehydrogenase: murB (P6M73_03980). Alternatively: UDP-N-acetylmuramate + NADP+ <=> UDP-N-acetyl-3-(1-carboxyvinyl)-D-glucosamine + NADPH + H+ (R03192, EC 1.3.1.98). Catalysed by UDP-N-acetylmuramate dehydrogenase: murB.

UDP-Glc biosynthesis, Glc => UDP-Glc (module M00549, partly present)
1. alpha-D-Glucose => alpha-D-Glucose 6-phosphate. ATP + alpha-D-Glucose <=> ADP + alpha-D-Glucose 6-phosphate (R01786, EC 2.7.1.2). Catalysed by glucokinase: P6M73_13865.
2. alpha-D-Glucose 6-phosphate => D-Glucose 1-phosphate. D-Glucose 1-phosphate <=> alpha-D-Glucose 6-phosphate (R00959, EC 5.4.2.2). Catalysed by phosphoglucomutase: P6M73_09330.
3. D-Glucose 1-phosphate => UDP-glucose. Reaction R00289.

dTDP-L-Rha biosynthesis, Glc-1P => dTDP-L-Rha (module M00793, partly present)
1. D-Glucose 1-phosphate => dTDP-glucose. dTTP + D-Glucose 1-phosphate <=> Diphosphate + dTDP-glucose (R02328, EC 2.7.7.24). Catalysed by glucose-1-phosphate thymidylyltransferase: rfbA (P6M73_08180).
2. dTDP-glucose => dTDP-4-oxo-6-deoxy-D-glucose. dTDP-glucose <=> dTDP-4-oxo-6-deoxy-D-glucose + H2O (R06513, EC 4.2.1.46). Catalysed by dTDP-glucose 4,6-dehydratase: rfbB (P6M73_08190).
3. dTDP-4-oxo-6-deoxy-D-glucose => dTDP-4-dehydro-beta-L-rhamnose. Reaction R06514.
4. dTDP-4-dehydro-beta-L-rhamnose => dTDP-L-rhamnose. Reaction R02777.

Further reactions
* UDP-2-acetamido-4-amino-2,4,6-trideoxy-alpha-D-glucose => UDP-2-acetamido-4-(D-alanylamino)-2,4,6-trideoxy-alpha-D-glucopyranose. UDP-2-acetamido-4-amino-2,4,6-trideoxy-alpha-D-glucose + D-Alanine <=> UDP-2-acetamido-4-(D-alanylamino)-2,4,6-trideoxy-alpha-D-glucopyranose + H2O (R12557). Catalysed by UDP-N-acetylbacillosamine alanyltransferase: P6M73_07815.
* UDP-N-acetyl-alpha-D-glucosamine => UDP-N-acetyl-2-amino-2-deoxy-D-glucuronate. UDP-N-acetyl-alpha-D-glucosamine + 2 NAD+ + H2O <=> UDP-N-acetyl-2-amino-2-deoxy-D-glucuronate + 2 NADH + 2 H+ (R00421, EC 1.1.1.136). Catalysed by UDP-N-acetyl-D-glucosamine dehydrogenase: P6M73_11470.
* UDP-2-acetamido-2-deoxy-alpha-D-ribo-hex-3-uluronate => UDP-2-acetamido-3-amino-2,3-dideoxy-alpha-D-glucuronate. UDP-2-acetamido-2-deoxy-alpha-D-ribo-hex-3-uluronate + L-Glutamate <=> UDP-2-acetamido-3-amino-2,3-dideoxy-alpha-D-glucuronate + 2-Oxoglutarate (R10141, EC 2.6.1.98). Catalysed by UDP-2-acetamido-2-deoxy-ribo-hexuluronate aminotransferase: P6M73_11455.
* UDP-N-acetyl-alpha-D-glucosamine <=> UDP-N-acetyl-D-mannosamine (R00420, EC 5.1.3.14). Catalysed by UDP-N-acetylglucosamine 2-epimerase (non-hydrolysing): wecB (P6M73_11445).
* UDP-glucose <=> UDP-alpha-D-galactose (R00291, EC 5.1.3.2). Catalysed by UDP-glucose 4-epimerase: galE (P6M73_08240), P6M73_11400, galE (P6M73_14770).
* D-Glucose 1-phosphate => ADP-glucose. ATP + D-Glucose 1-phosphate <=> Diphosphate + ADP-glucose (R00948, EC 2.7.7.27). Catalysed by glucose-1-phosphate adenylyltransferase: glgD (P6M73_09705).
* alpha-D-Glucose 6-phosphate <=> D-Fructose 6-phosphate (R13199, EC 5.3.1.9). Catalysed by glucose-6-phosphate isomerase: P6M73_12650.
* D-Fructose => D-Fructose 6-phosphate. ATP + D-Fructose <=> ADP + D-Fructose 6-phosphate (R00760, EC 2.7.1.4). Catalysed by fructokinase: P6M73_14075.

Modules complete in this genome
* UDP-L-FucNAc biosynthesis, UDP-GlcNAc => UDP-L-FucNAc (M00923)
